Riboflavin metabolism in an organism or community that the file does not name
Subsystem of S50_minglc_871_04-11-2021 (andreas-wagner-uzh/community-assembly-2022), a genome-scale metabolic model of an organism or community that the file does not name. It holds 5 reactions.
The model file names no subsystems; reactions are grouped by the subsystem or pathway that their identifiers have in BiGG, VMH, KEGG or MetaCyc, so a group may be only a fragment of its pathway.

1. Hydroquinone:oxygen oxidoreductase (R02363)
   O2 + 2 Quinol => 2 H2O + 2 Chinone  (cytosol)

2. GTP 7,8-8,9-dihydrolase (pyrophosphate-forming) (R00425)
   3 H2O + GTP => PPi + for + 25drapp  (cytosol)

3. 2,5-Diamino-6-hydroxy-4-(5-phosphoribosylamino)-pyrimidine (R03459)
   H2O + 25drapp => NH3 + 5apru  (cytosol)

4. 3,4-Dihydroxy-2-butanone 4-phosphate synthase (R07281)
   ru5p-D => for + db4p  (cytosol)

5. 6,7-Dimethyl-8-(1-D-ribityl)lumazine:6,7-dimethyl-8-(1-D-ribityl) (R04457)
   4r5au + db4p => 2 H2O + Phosphate + dmlz  (cytosol)